# Purine metabolism - Thermoanaerobacter sp. RKWS2
KEGG pathway thez00230
Organism: Thermoanaerobacter sp. RKWS2 (Prokaryotes > Bacteria > Clostridia > Thermoanaerobacter)
Genes are placed on KEGG's reference pathway by orthology. The organism may not use every step.
Only part of this genome's gene assignments is listed here.
Class: Metabolism > Nucleotide metabolism

## Guanine ribonucleotide biosynthesis, IMP => GDP,GTP (module M00050, complete in this genome)
Step 1: IMP => Xanthosine 5'-phosphate. IMP + NAD+ + H2O <=> Xanthosine 5'-phosphate + NADH + H+ (R01130, EC 1.1.1.205). Catalysed by IMP dehydrogenase: guaB (OEI98_000659).
Step 2: Xanthosine 5'-phosphate => GMP. ATP + Xanthosine 5'-phosphate + Ammonia <=> AMP + Diphosphate + GMP (R01230, EC 6.3.5.2). Catalysed by GMP synthase (glutamine-hydrolysing): guaA (OEI98_000660). Alternatively: ATP + Xanthosine 5'-phosphate + L-Glutamine + H2O <=> AMP + Diphosphate + GMP + L-Glutamate (R01231, EC 6.3.5.2). Catalysed by GMP synthase (glutamine-hydrolysing): guaA.
Step 3: GMP <=> GDP. ATP + GMP <=> ADP + GDP (R00332, EC 2.7.4.8). Catalysed by guanylate kinase: gmk (OEI98_001715).
Step 4: GDP <=> GTP. ATP + GDP <=> ADP + GTP (R00330, EC 2.7.4.6). Catalysed by nucleoside-diphosphate kinase: ndk (OEI98_000872).

## Adenine ribonucleotide biosynthesis, IMP => ADP,ATP (module M00049, complete in this genome)
Step 1: IMP => N6-(1,2-Dicarboxyethyl)-AMP. Reaction R01135.
Step 2: N6-(1,2-Dicarboxyethyl)-AMP => AMP. N6-(1,2-Dicarboxyethyl)-AMP <=> Fumarate + AMP (R01083, EC 4.3.2.2). Catalysed by adenylosuccinate lyase: purB (OEI98_001374).
Step 3: AMP <=> ADP. Reaction R00127 or R00333.
Step 4: ADP <=> ATP. ATP + NDP <=> ADP + Nucleoside triphosphate (R00331, EC 2.7.4.6). Catalysed by nucleoside-diphosphate kinase: ndk.

## De novo purine biosynthesis, PRPP + glutamine => IMP (module M00048, partly present)
Step 1: 5-Phospho-alpha-D-ribose 1-diphosphate + L-Glutamine => 5-Phosphoribosylamine. Reaction R01072.
Step 2: 5-Phosphoribosylamine => 5'-Phosphoribosylglycinamide. ATP + 5-Phosphoribosylamine + Glycine <=> ADP + Orthophosphate + 5'-Phosphoribosylglycinamide (R04144, EC 6.3.4.13). Catalysed by phosphoribosylamine---glycine ligase: purD (OEI98_000671).
Step 3: 5'-Phosphoribosylglycinamide => 5'-Phosphoribosyl-N-formylglycinamide. 10-Formyltetrahydrofolate + 5'-Phosphoribosylglycinamide <=> Tetrahydrofolate + 5'-Phosphoribosyl-N-formylglycinamide (R04325, EC 2.1.2.2). Catalysed by phosphoribosylglycinamide formyltransferase 1: purN (OEI98_000669).
Step 4: 5'-Phosphoribosyl-N-formylglycinamide => 2-(Formamido)-N1-(5'-phosphoribosyl)acetamidine. ATP + 5'-Phosphoribosyl-N-formylglycinamide + L-Glutamine + H2O <=> ADP + Orthophosphate + 2-(Formamido)-N1-(5'-phosphoribosyl)acetamidine + L-Glutamate (R04463, EC 6.3.5.3). Catalysed by phosphoribosylformylglycinamidine synthase subunit PurS: purS (OEI98_000664); phosphoribosylformylglycinamidine synthase subunit PurQ / glutaminase: purQ (OEI98_000665); phosphoribosylformylglycinamidine synthase subunit PurL: purL (OEI98_000666).
Step 5: 2-(Formamido)-N1-(5'-phosphoribosyl)acetamidine => Aminoimidazole ribotide. ATP + 2-(Formamido)-N1-(5'-phosphoribosyl)acetamidine <=> ADP + Orthophosphate + Aminoimidazole ribotide (R04208, EC 6.3.3.1). Catalysed by phosphoribosylformylglycinamidine cyclo-ligase: purM (OEI98_000668).
Step 6: Aminoimidazole ribotide => 5-Carboxyamino-1-(5-phospho-D-ribosyl)imidazole. Reaction R07404.
Step 7: 5-Carboxyamino-1-(5-phospho-D-ribosyl)imidazole <=> 1-(5-Phospho-D-ribosyl)-5-amino-4-imidazolecarboxylate (R07405, EC 5.4.99.18). Catalysed by 5-(carboxyamino)imidazole ribonucleotide mutase: purE (OEI98_000662).
Step 8: 1-(5-Phospho-D-ribosyl)-5-amino-4-imidazolecarboxylate <=> 1-(5'-Phosphoribosyl)-5-amino-4-(N-succinocarboxamide)-imidazole. ATP + 1-(5-Phospho-D-ribosyl)-5-amino-4-imidazolecarboxylate + L-Aspartate <=> ADP + Orthophosphate + 1-(5'-Phosphoribosyl)-5-amino-4-(N-succinocarboxamide)-imidazole (R04591, EC 6.3.2.6). Catalysed by phosphoribosylaminoimidazole-succinocarboxamide synthase: OEI98_000663.
Step 9: 1-(5'-Phosphoribosyl)-5-amino-4-(N-succinocarboxamide)-imidazole <=> 1-(5'-Phosphoribosyl)-5-amino-4-imidazolecarboxamide. 1-(5'-Phosphoribosyl)-5-amino-4-(N-succinocarboxamide)-imidazole <=> Fumarate + 1-(5'-Phosphoribosyl)-5-amino-4-imidazolecarboxamide (R04559, EC 4.3.2.2). Catalysed by adenylosuccinate lyase: purB.
Step 10: 1-(5'-Phosphoribosyl)-5-amino-4-imidazolecarboxamide => 1-(5'-Phosphoribosyl)-5-formamido-4-imidazolecarboxamide. Reaction R04560 or R06975.
Step 11: 1-(5'-Phosphoribosyl)-5-formamido-4-imidazolecarboxamide <=> IMP. Reaction R01127.

## Adenine ribonucleotide degradation, AMP => Urate (module M00958, partly present)
Step 1: AMP => IMP. Reaction R00181.
Step 2: IMP => Inosine. IMP + H2O <=> Inosine + Orthophosphate (R01126, EC 3.1.3.5). Catalysed by 5'/3'-nucleotidase: surE (OEI98_001344).
Step 3: From the substrate of step 1: AMP => Adenosine. AMP + H2O <=> Adenosine + Orthophosphate (R00183, EC 3.1.3.5). Catalysed by 5'/3'-nucleotidase: surE.
Step 4: Adenosine => Inosine. Adenosine + H2O <=> Inosine + Ammonia (R01560, EC 3.5.4.4). Catalysed by purine-nucleoside/S-methyl-5'-thioadenosine phosphorylase / adenosine deaminase: pgeF (OEI98_000196).
Step 5: Inosine <=> Hypoxanthine. Inosine + Orthophosphate <=> Hypoxanthine + alpha-D-Ribose 1-phosphate (R01863, EC 2.4.2.1). Catalysed by purine-nucleoside phosphorylase: deoD (OEI98_001944); purine-nucleoside/S-methyl-5'-thioadenosine phosphorylase / adenosine deaminase: pgeF.
Step 6: Hypoxanthine => Xanthine. Reaction R01768 or R01769.
Step 7: Xanthine => Urate. Reaction R02103 or R02107.

## Guanine ribonucleotide degradation, GMP => Urate (module M00959, partly present)
Step 1: GMP => Guanosine. GMP + H2O <=> Guanosine + Orthophosphate (R01227, EC 3.1.3.5). Catalysed by 5'/3'-nucleotidase: surE.
Step 2: Guanosine <=> Guanine. Guanosine + Orthophosphate <=> Guanine + alpha-D-Ribose 1-phosphate (R02147, EC 2.4.2.1). Catalysed by purine-nucleoside phosphorylase: deoD; purine-nucleoside/S-methyl-5'-thioadenosine phosphorylase / adenosine deaminase: pgeF.
Step 3: Guanine => Xanthine. Reaction R01676.
Step 4: Xanthine => Urate. Reaction R02103 or R02107.

## Further reactions
- 1-(5'-Phosphoribosyl)-5-amino-4-imidazolecarboxamide <=> 5-Amino-4-imidazolecarboxyamide. 1-(5'-Phosphoribosyl)-5-amino-4-imidazolecarboxamide + Diphosphate <=> 5-Amino-4-imidazolecarboxyamide + 5-Phospho-alpha-D-ribose 1-diphosphate (R04378, EC 2.4.2.7). Catalysed by adenine phosphoribosyltransferase: OEI98_001220.
- Hypoxanthine => IMP. IMP + Diphosphate <=> Hypoxanthine + 5-Phospho-alpha-D-ribose 1-diphosphate (R01132, EC 2.4.2.8). Catalysed by hypoxanthine phosphoribosyltransferase: hpt (OEI98_002556).
- Adenine <=> Deoxyadenosine. Deoxyadenosine + Orthophosphate <=> Adenine + 2-Deoxy-D-ribose 1-phosphate (R02557, EC 2.4.2.1). Catalysed by purine-nucleoside phosphorylase: deoD.
- dADP <=> dATP. ATP + dADP <=> ADP + dATP (R01137, EC 2.7.4.6). Catalysed by nucleoside-diphosphate kinase: ndk.
- dAMP <=> Deoxyadenosine. dAMP + H2O <=> Deoxyadenosine + Orthophosphate (R02088, EC 3.1.3.5). Catalysed by 5'/3'-nucleotidase: surE.
- Deoxyinosine <=> Hypoxanthine. Deoxyinosine + Orthophosphate <=> Hypoxanthine + 2-Deoxy-D-ribose 1-phosphate (R02748, EC 2.4.2.1). Catalysed by purine-nucleoside phosphorylase: deoD.
- AMP <=> Adenine. AMP + Diphosphate <=> Adenine + 5-Phospho-alpha-D-ribose 1-diphosphate (R00190, EC 2.4.2.7). Catalysed by adenine phosphoribosyltransferase: OEI98_001220.
- Adenosine <=> Adenine. Adenosine + Orthophosphate <=> Adenine + alpha-D-Ribose 1-phosphate (R01561, EC 2.4.2.1). Catalysed by purine-nucleoside phosphorylase: deoD; purine-nucleoside/S-methyl-5'-thioadenosine phosphorylase / adenosine deaminase: pgeF.
- Xanthine => Xanthosine 5'-phosphate. Xanthosine 5'-phosphate + Diphosphate <=> Xanthine + 5-Phospho-alpha-D-ribose 1-diphosphate (R02142, EC 2.4.2.8). Catalysed by hypoxanthine phosphoribosyltransferase: hpt.
- Xanthosine 5'-phosphate => Xanthosine. Xanthosine 5'-phosphate + H2O <=> Xanthosine + Orthophosphate (R02719, EC 3.1.3.5). Catalysed by 5'/3'-nucleotidase: surE.
- Xanthosine <=> Xanthine. Xanthosine + Orthophosphate <=> Xanthine + alpha-D-Ribose 1-phosphate (R02297, EC 2.4.2.1). Catalysed by purine-nucleoside phosphorylase: deoD.
- ATP => dATP. ATP + Formate <=> dATP + CO2 + H2O (R11634, EC 1.1.98.6). Catalysed by ribonucleoside-triphosphate reductase (formate): OEI98_002162.
- Guanine => GMP. GMP + Diphosphate <=> Guanine + 5-Phospho-alpha-D-ribose 1-diphosphate (R01229, EC 2.4.2.8). Catalysed by hypoxanthine phosphoribosyltransferase: hpt.
- dGDP <=> dGTP. ATP + dGDP <=> ADP + dGTP (R01857, EC 2.7.4.6). Catalysed by nucleoside-diphosphate kinase: ndk.
- dGMP <=> Deoxyguanosine. dGMP + H2O <=> Deoxyguanosine + Orthophosphate (R01968, EC 3.1.3.5). Catalysed by 5'/3'-nucleotidase: surE.
- dGMP <=> dGDP. ATP + dGMP <=> ADP + dGDP (R02090, EC 2.7.4.8). Catalysed by guanylate kinase: gmk.
- N6-Succino-2-amino-2'-deoxyadenylate => dZMP. N6-Succino-2-amino-2'-deoxyadenylate <=> dZMP + Fumarate (R12851, EC 4.3.2.2). Catalysed by adenylosuccinate lyase: purB.
- dZMP => dZDP. dZMP + ATP <=> dZDP + ADP (R12852, EC 2.7.4.8). Catalysed by guanylate kinase: gmk.
- dZDP => dZTP. dZDP + ATP <=> dZTP + ADP (R12853, EC 2.7.4.6). Catalysed by nucleoside-diphosphate kinase: ndk.
- Deoxyguanosine <=> Guanine. Deoxyguanosine + Orthophosphate <=> Guanine + 2-Deoxy-D-ribose 1-phosphate (R01969, EC 2.4.2.1). Catalysed by purine-nucleoside phosphorylase: deoD.
- GTP => dGTP. GTP + Formate <=> dGTP + CO2 + H2O (R11633, EC 1.1.98.6). Catalysed by ribonucleoside-triphosphate reductase (formate): OEI98_002162.
- IDP <=> ITP. ATP + IDP <=> ADP + ITP (R00722, EC 2.7.4.6). Catalysed by nucleoside-diphosphate kinase: ndk.
- alpha-D-Ribose 1-phosphate <=> D-Ribose 5-phosphate (R01057, EC 5.4.2.2, 5.4.2.7). Catalysed by phosphopentomutase: OEI98_000506; phosphomannomutase / phosphoglucomutase: glmM (OEI98_000862).
- dIDP <=> dITP. ATP + dIDP <=> ADP + dITP (R03530, EC 2.7.4.6). Catalysed by nucleoside-diphosphate kinase: ndk.
- 3'-AMP => Adenosine. 3'-AMP + H2O <=> Adenosine + Orthophosphate (R01562, EC 3.1.3.6). Catalysed by 5'/3'-nucleotidase: surE.
- Guanosine 3'-phosphate => Guanosine. Guanosine 3'-phosphate + H2O <=> Guanosine + Orthophosphate (R02148, EC 3.1.3.6). Catalysed by 5'/3'-nucleotidase: surE.

## Modules complete in this genome
- Adenine ribonucleotide biosynthesis, IMP => ADP,ATP (M00049)
- Guanine ribonucleotide biosynthesis, IMP => GDP,GTP (M00050)
